Staphylococcus aureus subsp. aureus N315_GCF_000009645.1.seed (wupeng1998/PEAR): Glutathione metabolism
Organism: Staphylococcus aureus subsp. aureus N315
3 reactions and 6 genes.
The model file names no subsystems; reactions are grouped by the subsystem or pathway that their identifiers have in BiGG, VMH, KEGG or MetaCyc, so a group may be only a fragment of its pathway.

- H2O2 + 2 GSH => 2 H2O + Oxidized glutathione in the cytosol. Glutathione:hydrogen-peroxide oxidoreductase (EC 1.11.1.9), encoded by WP_000448078.1 or WP_001065268.1.
- H2O + GSH <=> L-Glutamate + Cys-Gly in the cytosol. glutathione gamma-glutamylaminopeptidase (EC 2.3.2.2, 3.4.19.13), encoded by WP_000236427.1.
- H2O + Cys-Gly <=> Glycine + L-Cysteine in the cytosol. L-cysteinylglycine dipeptidase (EC 3.4.11.1, 3.4.11.2, 3.4.11.23), encoded by WP_000636142.1 or WP_000087103.1 or WP_001009692.1.

Genes: WP_000636142.1, WP_000087103.1, WP_001009692.1, WP_000448078.1, WP_001065268.1, WP_000236427.1